Cardiolipin Biosynthesis CL(i-13:0/i-20:0/i-12:0/a-25:0) (SMP0059617, PW060556)

Organism: Homo sapiens
Category: Disease

Summary
Cardiolipin (CL) is an important component of the inner mitochondrial membrane where it constitutes about 20% of the total lipid composition. It is essential for the optimal function of numerous enzymes that are involved in mitochondrial energy metabolism. (Wikipedia) Cardiolipin biosynthesis occurs mainly in the mitochondria, but there also exists an alternative synthesis route for CDP-diacylglycerol that takes place in the endoplasmic reticulum. This second route may supplement this pathway. All membrane-localized enzymes are coloured dark green in the image. First, dihydroxyacetone phosphate (or glycerone phosphate) from glycolysis is used by the cytosolic enzyme glycerol-3-phosphate dehydrogenase [NAD(+)] to synthesize sn-glycerol 3-phosphate. Second, the mitochondrial outer membrane enzyme glycerol-3-phosphate acyltransferase esterifies an acyl-group to the sn-1 position of sn-glycerol 3-phosphate to form 1-acyl-sn-glycerol 3-phosphate (lysophosphatidic acid or LPA). Third, the enzyme 1-acyl-sn-glycerol-3-phosphate acyltransferase converts LPA into phosphatidic acid (PA or 1,2-diacyl-sn-glycerol 3-phosphate) by esterifying an acyl-group to the sn-2 position of the glycerol backbone. PA is then transferred to the inner mitochondrial membrane to continue cardiolipin synthesis. Fourth, magnesium-dependent phosphatidate cytidylyltransferase catalyzes the conversion of PA into CDP-diacylglycerol. Fifth, CDP-diacylglycerol--glycerol-3-phosphate 3-phosphatidyltransferase synthesizes phosphatidylglycerophosphate (PGP). Sixth, phosphatidylglycerophosphatase and protein-tyrosine phosphatase dephosphorylates PGP to form phosphatidylglycerol (PG). Last, cardiolipin synthase catalyzes the synthesis of cardiolipin by transferring a phosphatidyl group from a second CDP-diacylglycerol to PG. It requires a divalent metal cation cofactor. Newly synthesized cardiolipins undergo remodeling, a process carried out by the enzyme tafazzin. A mutated tafazzin gene disrupts this post-synthetic remodeling and causes Barth syndrome (BTHS), an X-linked human disease (PMID: 16973164). BTHS patients seem to lack acyl specificity and consequently, many potential cardiolipin species can exist (PMID: 16226238).

Reactions
1. NADH + Dihydroxyacetone phosphate + Hydrogen Ion => NAD + Glycerol 3-phosphate; enzyme: Glycerol-3-phosphate dehydrogenase [NAD(+)], cytoplasmic (GPD1)
2. Isotridecanoyl-CoA + Glycerol 3-phosphate => Coenzyme A + LPA(i-13:0/0:0); enzyme: Glycerol-3-phosphate acyltransferase 1, mitochondrial (GPAM)
3. LPA(i-13:0/0:0) + Isoeicosanoyl-CoA => Coenzyme A + PA(i-13:0/i-20:0); enzyme: 1-acyl-sn-glycerol-3-phosphate acyltransferase epsilon (AGPAT5)
4. Cytidine triphosphate + PA(i-13:0/i-20:0) => CDP-DG(i-13:0/i-20:0) + Pyrophosphate; enzyme: Phosphatidate cytidylyltransferase 2 (CDS2); EC 2.7.7.41
5. CDP-DG(i-13:0/i-20:0) + Glycerol 3-phosphate => Cytidine monophosphate + PGP(i-13:0/i-20:0); enzyme: CDP-diacylglycerol--glycerol-3-phosphate 3-phosphatidyltransferase, mitochondrial (PGS1); EC 2.7.8.5
6. Water + PGP(i-13:0/i-20:0) => PG(i-13:0/i-20:0) + Phosphate; enzyme: Phosphatidylglycerophosphatase and protein-tyrosine phosphatase 1 (PTPMT1)
7. PG(i-13:0/i-20:0) + CDP-DG(i-12:0/a-25:0) => Cytidine monophosphate + CL(i-13:0/i-20:0/i-12:0/a-25:0); enzyme: Cardiolipin synthase (CRLS1)

Linked pathways
Glycolysis via Dihydroxyacetone phosphate

Proteins
Phosphatidate cytidylyltransferase 2 (CDS2, O95674); Cardiolipin synthase (CRLS1, Q9UJA2); CDP-diacylglycerol--glycerol-3-phosphate 3-phosphatidyltransferase, mitochondrial (PGS1, Q32NB8); Glycerol-3-phosphate acyltransferase 1, mitochondrial (GPAM, Q9HCL2); Glycerol-3-phosphate dehydrogenase [NAD(+)], cytoplasmic (GPD1, P21695); Phosphatidylglycerophosphatase and protein-tyrosine phosphatase 1 (PTPMT1, Q8WUK0); 1-acyl-sn-glycerol-3-phosphate acyltransferase epsilon (AGPAT5, Q9NUQ2)

Metabolites
CDP-DG(i-12:0/a-25:0); CDP-DG(i-13:0/i-20:0); CL(i-13:0/i-20:0/i-12:0/a-25:0); Coenzyme A; Cytidine monophosphate; Cytidine triphosphate; Dihydroxyacetone phosphate; Glycerol 3-phosphate; Hydrogen Ion; Isoeicosanoyl-CoA; Isotridecanoyl-CoA; LPA(i-13:0/0:0); NAD; NADH; PA(i-13:0/i-20:0); PG(i-13:0/i-20:0); PGP(i-13:0/i-20:0); Phosphate; Pyrophosphate; Water

References
PMID 16678169, PMID 21173190, PMID 22409430, PMID 18238778, PMID 16460752, PMID 24549054, PMID 7772607, PMID 14702039, PMID 17974005